One subsystem of GCF_000010185_Fm (hariszaf/metabolic_toy_model), a genome-scale metabolic model of an organism or community that the file does not name: 4 reactions and 3 genes.
The model file names no subsystems; reactions are grouped by the subsystem or pathway that their identifiers have in BiGG, VMH, KEGG or MetaCyc, so a group may be only a fragment of its pathway.

- N-Acetyl-D-mannosamine + ATP => N-Acetyl-D-mannosamine 6-phosphate + ADP + H+ in the cytosol. N-acetyl-D-mannosamine kinase, encoded by NC_010376_1_393.
- ATP + D-Glucose => ADP + D-Glucose 6-phosphate + H+ in the cytosol. Hexokinase (D-glucose:ATP), no gene assigned.
- ATP + D-Ribose => ADP + Alpha-D-Ribose 5-phosphate + H+ in the cytosol. Ribokinase reversible, encoded by NC_010376_1_1566.
- ATP + D-Tagatose 6-phosphate => ADP + D-Tagatose 1,6-biphosphate + H+ in the cytosol. Tagatose-6-phosphate kinase, encoded by NC_010376_1_315.

Subsystem: Carbohydrate Metabolism